1958820.0 (lanl/friendlyNets): Reactions with no subsystem (part 2 of 2)
Organism: Bacteroidales bacterium Phil12
210 reactions and 146 genes.

100. anteisopentadecanoyl-Diacylglycerol kinase, EC 2.7.1.107
   1,2-Dianteisopentadecanoyl-sn-glycerol + ATP <=> 1,2-dianteisopentadecanoyl-sn-glycerol 3-phosphate + ADP  (cytosol)
   Genes: MDA3823043.1

101. lactate oxidation, EC 1.1.2.3
   L-Lactate + Ubiquinone-8 => Pyruvate + Ubiquinol-8  (cytosol)
   Genes: MDA3822719.1

102. UTP:pyruvate 2-O-phosphotransferase, EC 2.7.1.40
   UTP + Pyruvate => UDP + Phosphoenolpyruvate + H+  (cytosol)
   Genes: MDA3821695.1

103. pyruvate ferredoxin oxidoreductase, EC 1.2.7.1
   Reducedferredoxin + CO2 + Acetyl-CoA + H+ <=> Oxidizedferredoxin + CoA + Pyruvate  (cytosol)
   Genes: MDA3822328.1 or MDA3822325.1 or MDA3823069.1 or MDA3823257.1 or MDA3822326.1

104. CTP:pyruvate 2-O-phosphotransferase, EC 2.7.1.40
   CTP + Pyruvate => Phosphoenolpyruvate + H+ + CDP  (cytosol)
   Genes: MDA3821695.1

105. pyruvate carboxylase
   H2O + ATP + CO2 + Pyruvate => ADP + Phosphate + Oxaloacetate + 2 H+  (cytosol)

106. 3-(indol-3-yl)pyruvate:ferredoxin oxidoreductase (decarboxylating,CoA-indole-acetylating), EC 1.2.7.8
   Indolepyruvate + CoA + Oxidizedferredoxin <=> S-2-(Indol-3-yl)acetyl-CoA + CO2 + Reducedferredoxin  (cytosol)
   Genes: MDA3822420.1

107. isopentadecanoyl-Diacylglycerol kinase, EC 2.7.1.107
   1,2-Diisopentadecanoyl-sn-glycerol + ATP <=> 1,2-diisopentadecanoyl-sn-glycerol 3-phosphate + ADP  (cytosol)
   Genes: MDA3823043.1

108. stearoyl-1-acylglycerol-3-phosphate O-acyltransferase, EC 2.3.1.51
   strcoa + 1-octadecanoyl-sn-glycerol 3-phosphate + H+ => 1,2-dioctadecanoyl-sn-glycerol 3-phosphate + CoA  (cytosol)
   Genes: MDA3823387.1

109. CDP-diacylglycerol synthetase (n-C18:0), EC 2.7.7.41
   CTP + 1,2-dioctadecanoyl-sn-glycerol 3-phosphate => PPi + H+ + CDP-1,2-dioctadecanoylglycerol  (cytosol)

110. Phosphatidylserine syntase (n-C18:0), EC 2.7.8.8
   CDP-1,2-dioctadecanoylglycerol + L-Serine => phosphatidylserine dioctadecanoyl + CMP + 2 H+  (cytosol)
   Genes: MDA3822928.1

111. Phosphatidylserine decarboxylase (n-C18:0), EC 4.1.1.65
   2 H+ + phosphatidylserine dioctadecanoyl => CO2 + phosphatidylethanolamine dioctadecanoyl  (cytosol)

112. cardiolipin hydrolase (periplasm, n-C18:0)
   1,2-dioctadecanoyl-sn-glycerol 3-phosphate + Phosphatidylglycerol dioctadecanoyl => cardiolipin tetraoctadecanoyl + H2O  (cytosol)

113. cardiolipin synthase (periplasmic, n-C18:0)
   Glycerol + cardiolipin tetraoctadecanoyl => 2 Phosphatidylglycerol dioctadecanoyl  (cytosol)

114. stearoyl-cardiolipin synthase
   2 Phosphatidylglycerol dioctadecanoyl => Glycerol + Stearoylcardiolipin (B. subtilis)  (cytosol)

115. diacylglycerol kinase (n-C18:1), EC 2.7.1.107
   1,2-Diacyl-sn-glycerol dioctadec-11-enoyl + ATP <=> 1,2-dioctadec-11-enoyl-sn-glycerol 3-phosphate + ADP  (cytosol)
   Genes: MDA3823043.1

116. diacylglycerol kinase (n-C16:0), EC 2.7.1.107
   1,2-Diacyl-sn-glycerol dihexadecanoyl + ATP => 1,2-dihexadecanoyl-sn-glycerol 3-phosphate + ADP  (cytosol)
   Genes: MDA3823043.1

117. Undecaprenyl-diphospho-N-acetylmuramoyl-(N-acetylglucosamine)-, EC 6.3.1.2
   Undecaprenyl-diphospho-N-acetylmuramoyl-(N-acetylglucosamine)-L-alanyl-D-glutamyl-L-lysyl-D-alanyl-D-alanine + ATP + NH3 => Undecaprenyl-diphospho-N-acetylmuramoyl-(N-acetylglucosamine)-L-alanyl-D-glutaminyl-L-lysyl-D-alanyl-D-alanine + ADP + Phosphate + H+  (cytosol)
   Genes: MDA3823740.1

118. 11-methyl-3-hydroxy-dodecanoyl-ACP hydro-lyase, EC 4.2.1.0
   11-methyl-3-hydroxy-dodecanoyl-ACP <=> 11-methyl-trans-dodec-2-enoyl-ACP + H2O  (cytosol)
   Genes: MDA3822730.1 or MDA3821339.1

119. RNA transcription
   => RNA transcription  (cytosol)
   Genes: (MDA3822930.1 or MDA3821078.1 or MDA3823695.1) and (MDA3823067.1 or MDA3822393.1 or MDA3822385.1) and MDA3821172.1 and (MDA3822930.1 or MDA3821078.1 or MDA3823695.1) and MDA3823317.1 and MDA3822912.1

120. 3-hydroxyacyl-[acyl-carrier-protein] dehydratase (n-C12:1), EC 4.2.1.61
   (R)-3-hydroxy-cis-dodec-5-enoyl-[acyl-carrier protein] <=> trans-3-cis-5-dodecenoyl-[acyl-carrier protein] + H2O  (cytosol)
   Genes: MDA3822730.1 or MDA3821339.1

121. 1-hexadecanoyl-sn-glycerol 3-phosphate O-acyltransferase (n-C16:0), EC 2.3.1.51
   Palmitoyl-ACP + H+ + 1-hexadecanoyl-sn-glycerol 3-phosphate => ACP + 1,2-dihexadecanoyl-sn-glycerol 3-phosphate  (cytosol)
   Genes: MDA3823387.1

122. anteisoheptadecanoyl-CDPdiacylglycerol-serine O-phosphatidyltransferase, EC 2.7.8.8
   CDP-1,2-dianteisoheptadecanoylglycerol + L-Serine => Dianteisoheptadecanoylphosphatidylserine + CMP + 2 H+  (cytosol)
   Genes: MDA3822928.1

123. alpha-N-arabinofuranosidase, EC 3.2.1.55
   Arabinan + 2 H2O => 3 L-Arabinose  (cytosol)
   Genes: MDA3821611.1

124. Lysophospholipase L1 (2-acylglycerophosphotidate, n-C14:1) (periplasm), EC 3.1.1.5
   1-tetradec-7-enoyl-sn-glycerol 3-phosphate + H2O => tetradecenoate + 2 H+ + Glycerol-3-phosphate  (cytosol)
   Genes: MDA3824025.1 or MDA3822438.1

125. 14-methyl-3-hydroxy-hexa-decanoyl-ACP hydro-lyase, EC 4.2.1.0
   14-methyl-3-hydroxy-hexa-decanoyl-ACP <=> 14-methyl-trans-hexa-dec-2-enoyl-ACP + H2O  (cytosol)
   Genes: MDA3822730.1 or MDA3821339.1

126. aldehyde dehydrogenase (aminoacetaldehyde, NAD)
   Aminoacetaldehyde + H2O + NAD => NADH + Glycine + 2 H+  (cytosol)
   Genes: MDA3824290.1

127. aminopeptidase, EC 3.4.13.18
   Ala-Leu + H2O => L-Alanine + L-Leucine  (cytosol)
   Genes: MDA3822198.1 or MDA3822746.1 or MDA3822632.1 or MDA3822198.1

128. 15-methyl-3-hydroxy-hexa-decanoyl-ACP hydro-lyase, EC 4.2.1.0
   15-methyl-3-hydroxy-hexa-decanoyl-ACP <=> 15-methyl-trans-hexa-dec-2-enoyl-ACP + H2O  (cytosol)
   Genes: MDA3822730.1 or MDA3821339.1

129. FACOAL170(anteiso), EC 6.2.1.3
   fa12 + ATP + CoA => fa12coa + PPi + AMP  (cytosol)
   Genes: MDA3822228.1 or MDA3822925.1 or MDA3821412.1

130. anteisoheptadecanoyl-1-acylglycerol-3-phosphate O-acyltransferase, EC 2.3.1.51
   1-anteisoheptadecanoyl-sn-glycerol 3-phosphate + fa12coa => CoA + H+ + 1,2-dianteisoheptadecanoyl-sn-glycerol 3-phosphate  (cytosol)
   Genes: MDA3823387.1

131. Protein biosynthesis
   => Protein biosynthesis  (cytosol)
   Genes: ((MDA3822519.1 or MDA3821758.1) and MDA3822894.1 and MDA3824032.1 and MDA3822237.1 and MDA3822743.1 and (MDA3821514.1 or MDA3823958.1) and MDA3822700.1 and MDA3824031.1 and (MDA3821861.1 or MDA3822462.1) and MDA3823306.1 and MDA3823906.1 and MDA3824033.1 and (MDA3821676.1 or MDA3824283.1) and MDA3821008.1 and MDA3824034.1 and (MDA3823301.1 or MDA3823300.1) and (MDA3822437.1 or MDA3821149.1) and MDA3824029.1 and MDA3822821.1 and MDA3822631.1 and MDA3822468.1 and MDA3822744.1 and (MDA3823969.1 or MDA3821538.1 or MDA3824187.1) and MDA3824128.1 and MDA3822077.1 and MDA3824186.1 and MDA3824030.1 and MDA3822238.1) or MDA3824008.1 or MDA3822630.1

132. polyphosphate kinase, EC 2.7.4.1
   ATP + Phosphate <=> ADP + PPi  (cytosol)
   Genes: MDA3822864.1

133. Phosphatidylserine syntase (n-C12:0), EC 2.7.8.8
   CDP-1,2-didodecanoylglycerol + L-Serine => phosphatidylserine didodecanoyl + CMP + 2 H+  (cytosol)
   Genes: MDA3822928.1

134. aldehyde dehydrogenase (glyoxylate, NAD)
   Glyoxalate + H2O + NAD <=> Oxalate + NADH + 2 H+  (cytosol)
   Genes: MDA3824290.1

135. 1-tetradec-7-enoyl-sn-glycerol 3-phosphate O-acyltransferase (n-C14:1), EC 2.3.1.51
   Tetradecenoyl-ACP + H+ + 1-tetradec-7-enoyl-sn-glycerol 3-phosphate => ACP + 1,2-ditetradec-7-enoyl-sn-glycerol 3-phosphate  (cytosol)
   Genes: MDA3823387.1

136. N-Acetyl-D-glucosamine(anhydrous)N-Acetylmuramyl-tripeptide amidase
   N-Acetyl-D-glucosamine(anhydrous)N-Acetylmuramyl-tripeptide + H2O <=> L-alanine-D-glutamate-meso-2,6-diaminoheptanedioate + N-Acetyl-D-glucosamine(anhydrous)N-Acetylmuramic acid  (cytosol)
   Genes: MDA3821584.1

137. anhydrous-N-Acetylmuramyl-tripeptide amidase
   1,6-anhydrous-N-Acetylmuramyl-tripeptide + H2O <=> L-alanine-D-glutamate-meso-2,6-diaminoheptanedioate + 1,6-anhydrous-N-Acetylmuramate  (cytosol)
   Genes: MDA3821584.1

138. 1,6-anhydrous-N-Acetylmuramate kinase
   1,6-anhydrous-N-Acetylmuramate + H2O + ATP => MurNAc 6-phosphate + ADP  (cytosol)
   Genes: MDA3823008.1

139. anhydrous-N-Acetylmuramyl-tetrapeptide amidase
   1,6-anhydrous-N-Acetylmuramyl-tetrapeptide + H2O <=> L-alanine-D-glutamate-meso-2,6-diaminoheptanedioate-D-alanine + 1,6-anhydrous-N-Acetylmuramate  (cytosol)
   Genes: MDA3821584.1

140. N-Acetyl-D-glucosamine(anhydrous)N-Acetylmuramyl-tetrapeptide amidase
   N-Acetyl-D-glucosamine(anhydrous)N-Acetylmuramyl-tetrapeptide + H2O <=> L-alanine-D-glutamate-meso-2,6-diaminoheptanedioate-D-alanine + N-Acetyl-D-glucosamine(anhydrous)N-Acetylmuramic acid  (cytosol)
   Genes: MDA3821584.1

141. isohexadecanoyl-Diacylglycerol kinase, EC 2.7.1.107
   1,2-Diisohexadecanoyl-sn-glycerol + ATP => 1,2-diisohexadecanoyl-sn-glycerol 3-phosphate + ADP  (cytosol)
   Genes: MDA3823043.1

142. Lysophospholipase L2 (2-acylglycerophosphoglycerol, n-C14:1), EC 3.1.1.5
   2-Acyl-sn-glycero-3-phosphoglycerol tetradec-7-enoyl + H2O => H+ + Glycerophosphoglycerol + tetradecenoate  (cytosol)
   Genes: MDA3824025.1 or MDA3822438.1

143. diacylglycerol kinase (n-C18:0), EC 2.7.1.107
   1,2-Diacyl-sn-glycerol dioctadecanoyl + ATP => ADP + 1,2-dioctadecanoyl-sn-glycerol 3-phosphate  (cytosol)
   Genes: MDA3823043.1

144. ATP:D-fructose 6-phosphotransferase, EC 2.7.1.1, 2.7.1.4
   D-Fructose + ATP => ADP + H+ + D-fructose-6-phosphate  (cytosol)
   Genes: MDA3822540.1

145. D-mannose-6-phosphate aldose-ketose-isomerase, EC 5.3.1.8
   D-mannose-6-phosphate <=> D-fructose-6-phosphate  (cytosol)
   Genes: MDA3824005.1

146. 1-octadec-7-enoyl-sn-glycerol 3-phosphate O-acyltransferase (n-C18:1), EC 2.3.1.51
   Octadecenoyl-ACP + H+ + 1-octadec-11-enoyl-sn-glycerol 3-phosphate => ACP + 1,2-dioctadec-11-enoyl-sn-glycerol 3-phosphate  (cytosol)
   Genes: MDA3823387.1

147. isoheptadecanoyl-Diacylglycerol kinase, EC 2.7.1.107
   1,2-Diisoheptadecanoyl-sn-glycerol + ATP <=> ADP + 1,2-diisoheptadecanoyl-sn-glycerol 3-phosphate  (cytosol)
   Genes: MDA3823043.1

148. 3-hydroxyacyl-[acyl-carrier-protein] dehydratase (n-C18:0), EC 4.2.1.61
   R-3-Hydroxyoctadecanoyl-acyl-carrierprotein- <=> trans-octadec-2-enoyl-[acyl-carrier protein] + H2O  (cytosol)
   Genes: MDA3822730.1 or MDA3821339.1

149. 10-methyl-3-hydroxy-dodecanoyl-ACP hydro-lyase, EC 4.2.1.0
   10-methyl-3-hydroxy-dodecanoyl-ACP <=> 10-methyl-trans-dodec-2-enoyl-ACP + H2O  (cytosol)
   Genes: MDA3822730.1 or MDA3821339.1

150. 3-Oxooctodecanoyl-ACP:malonyl-[acyl-carrier-protein] C-acyltransferase (decarboxylating), EC 2.3.1.0
   hexadecanoyl-acp + Malonyl-acyl-carrierprotein- => 3-Oxooctodecanoyl-ACP + CO2 + ACP  (cytosol)
   Genes: MDA3823424.1

151. L-Lactate dehydrogenase (menaquinone), EC 1.1.2.3
   L-Lactate + Menaquinone 8 => Pyruvate + Menaquinol 8  (cytosol)
   Genes: MDA3822719.1

152. trehalose 6-phosphate:phosphate b-D-glucosyltransferase, EC 2.4.1.216
   Phosphate + Trehalose 6-phosphate <=> D-glucose-6-phosphate + beta-D-Glucose 1-phosphate  (cytosol)
   Genes: MDA3821785.1

153. Lysophospholipase L2 (2-acylglycerophosphoethanolamine, n-C14:1), EC 3.1.1.5
   2-Acyl-sn-glycero-3-phosphoethanolamine tetradec-7-enoyl + H2O => H+ + Glycerophosphoethanolamine + tetradecenoate  (cytosol)
   Genes: MDA3824025.1 or MDA3822438.1

154. FACOAL140(ISO), EC 6.2.1.3
   fa1 + ATP + CoA => PPi + AMP + fa1coa  (cytosol)
   Genes: MDA3822228.1 or MDA3822925.1 or MDA3821412.1

155. isotetradecanoyl-1-acylglycerol-3-phosphate O-acyltransferase, EC 2.3.1.51
   fa1coa + 1-isotetradecanoyl-sn-glycerol 3-phosphate => 1,2-diisotetradecanoyl-sn-glycerol 3-phosphate + CoA + H+  (cytosol)
   Genes: MDA3823387.1

156. isotetradecanoyl-Diacylglycerol kinase, EC 2.7.1.107
   1,2-Diisotetradecanoyl-sn-glycerol + ATP <=> ADP + 1,2-diisotetradecanoyl-sn-glycerol 3-phosphate  (cytosol)
   Genes: MDA3823043.1

157. isopentadecanoyl-CDPdiacylglycerol-serine O-phosphatidyltransferase, EC 2.7.8.8
   CDP-1,2-diisopentadecanoylglycerol + L-Serine => Diisopentadecanoylphosphatidylserine + CMP + 2 H+  (cytosol)
   Genes: MDA3822928.1

158. 1-octadecanoyl-sn-glycerol 3-phosphate O-acyltransferase (n-C18:0), EC 2.3.1.51
   Octadecanoyl-ACP + 2 H+ + 1-octadecanoyl-sn-glycerol 3-phosphate => ACP + 1,2-dioctadecanoyl-sn-glycerol 3-phosphate  (cytosol)
   Genes: MDA3823387.1

159. 1-hexadec-7-enoyl-sn-glycerol 3-phosphate O-acyltransferase (n-C16:1), EC 2.3.1.51
   Hexadecenoyl-ACP + 1-hexadec-9-enoyl-sn-glycerol 3-phosphate + H+ => 1,2-dihexadec-9-enoyl-sn-glycerol 3-phosphate + ACP  (cytosol)
   Genes: MDA3823387.1

160. trans-Octodec-2-enoyl-ACP hydro-lyase, EC 4.2.1.0
   3-Hydroxyoctodecanoyl-ACP <=> trans-Octodec-2-enoyl-ACP + H2O  (cytosol)
   Genes: MDA3822730.1 or MDA3821339.1

161. isoheptadecanoyl-CDPdiacylglycerol-serine O-phosphatidyltransferase, EC 2.7.8.8
   CDP-1,2-diisoheptadecanoylglycerol + L-Serine => Diisoheptadecanoylphosphatidylserine + CMP + 2 H+  (cytosol)
   Genes: MDA3822928.1

162. Phosphatidylserine syntase (n-C18:1), EC 2.7.8.8
   CDP-1,2-dioctadec-11-enoylglycerol + L-Serine => phosphatidylserine dioctadec-11-enoyl + CMP + 2 H+  (cytosol)
   Genes: MDA3822928.1

163. 4a-hydroxytetrahydrobiopterin hydro-lyase, EC 4.2.1.96
   4a-Hydroxytetrahydrobiopterin <=> H2O + Dihydrobiopterin  (cytosol)
   Genes: MDA3821755.1

164. FACOAL170(ISO), EC 6.2.1.3
   fa11 + ATP + CoA => PPi + AMP + fa11coa  (cytosol)
   Genes: MDA3822228.1 or MDA3822925.1 or MDA3821412.1

165. isoheptadecanoyl-1-acylglycerol-3-phosphate O-acyltransferase, EC 2.3.1.51
   fa11coa + 1-isoheptadecanoyl-sn-glycerol 3-phosphate => 1,2-diisoheptadecanoyl-sn-glycerol 3-phosphate + CoA + H+  (cytosol)
   Genes: MDA3823387.1

166. Lysophospholipase L1 (2-acylglycerophosphoethanolamine, n-C18:0) (periplasm), EC 3.1.1.5
   H2O + H+ + L-2-Lysophosphatidylethanolamine => Glycerophosphoethanolamine + ocdca  (cytosol)
   Genes: MDA3824025.1 or MDA3822438.1

167. 4-methyl-3-hydroxy-hexanoyl-ACP hydro-lyase, EC 4.2.1.0
   4-methyl-3-hydroxy-hexanoyl-ACP <=> 4-methyl-trans-hex-2-enoyl-ACP + H2O  (cytosol)
   Genes: MDA3822730.1 or MDA3821339.1

168. FACOAL150(ISO), EC 6.2.1.3
   fa3 + ATP + CoA => PPi + AMP + fa3coa  (cytosol)
   Genes: MDA3822228.1 or MDA3822925.1 or MDA3821412.1

169. isopentadecanoyl-1-acylglycerol-3-phosphate O-acyltransferase, EC 2.3.1.51
   fa3coa + 1-isopentadecanoyl-sn-glycerol 3-phosphate => CoA + H+ + 1,2-diisopentadecanoyl-sn-glycerol 3-phosphate  (cytosol)
   Genes: MDA3823387.1

170. Dihydrolipoamide:NAD+ oxidoreductase, EC 1.8.1.4
   NAD + Dihydrolipoamide <=> NADH + H+ + Lipoamide  (cytosol)
   Genes: MDA3822126.1

171. Lysophospholipase L2 (2-acylglycerophosphotidate, n-C14:1), EC 3.1.1.5
   2-tetradec-7-enoyl-sn-glycerol 3-phosphate + H2O => 2 H+ + Glycerol-3-phosphate + tetradecenoate  (cytosol)
   Genes: MDA3824025.1 or MDA3822438.1

172. myristoyl-1-acylglycerol-3-phosphate O-acyltransferase, EC 2.3.1.51
   H+ + Myristoyl-CoA + 1-tetradecanoyl-sn-glycerol 3-phosphate => CoA + 1,2-ditetradecanoyl-sn-glycerol 3-phosphate  (cytosol)
   Genes: MDA3823387.1

173. diacylglycerol kinase (n-C12:0), EC 2.7.1.107
   1,2-Diacyl-sn-glycerol didodecanoyl + ATP => ADP + 1,2-didodecanoyl-sn-glycerol 3-phosphate  (cytosol)
   Genes: MDA3823043.1

174. Undecaprenyl-diphospho-N-acetylmuramoyl-(N-acetylglucosamine)-, EC 6.3.1.2
   Undecaprenyl-diphospho-N-acetylmuramoyl--N-acetylglucosamine-L-ala-D-glu-meso-2-6-diaminopimeloyl-D-ala-D-ala + ATP + NH3 => Undecaprenyl-diphospho-N-acetylmuramoyl-(N-acetylglucosamine)-L-alanyl-D-glutaminyl-meso-2,6-diaminopimeloyl-D-alanyl-D-alanine + ADP + Phosphate + H+  (cytosol)
   Genes: MDA3823740.1

175. 3-hydroxyacyl-[acyl-carrier-protein] dehydratase (n-C14:1), EC 4.2.1.61
   (R)-3-hydroxy-cis-myristol-7-eoyl-[acyl-carrier protein] <=> trans-3-cis-7-myristoleoyl-[acyl-carrier protein] + H2O  (cytosol)
   Genes: MDA3822730.1 or MDA3821339.1

176. Phosphatidylserine syntase (n-C14:1), EC 2.7.8.8
   CDP-1,2-ditetradec-7-enoylglycerol + L-Serine => phosphatidylserine ditetradec-7-enoyl + CMP + 2 H+  (cytosol)
   Genes: MDA3822928.1

177. protein-dithiol:NADP+ oxidoreductase, EC 1.8.1.8
   Protein dithiol + NADP <=> Protein disulfide + NADPH + H+  (cytosol)
   Genes: MDA3821646.1

178. 4-amino-2-methyl-5-phosphomethylpyrimidine synthetase
   H2O + NAD + AIR <=> 4-Amino-5-phosphomethyl-2-methylpyrimidine + NADH + 2 Formate + 4 H+  (cytosol)
   Genes: MDA3823992.1

179. polyphosphate kinase, EC 2.7.4.1
   ATP + PPi + H+ <=> ADP + Triphosphate  (cytosol)
   Genes: MDA3822864.1

180. adenylate kinase (Inorganic triphosphate)
   AMP + Triphosphate <=> ADP + PPi  (cytosol)
   Genes: MDA3822785.1

181. rxn42230_c0, EC 2.5.1.17
   Reduced-Flavoproteins + 2 Cbi(II) + 2 ATP <=> Oxidized-Flavoproteins + 3 H+ + 2 Triphosphate + 2 Adenosyl cobinamide  (cytosol)
   Genes: MDA3821715.1

182. Phosphatidylserine syntase (n-C16:0), EC 2.7.8.8
   CDP-1,2-dihexadecanoylglycerol + L-Serine => phosphatidylserine dihexadecanoyl + CMP + 2 H+  (cytosol)
   Genes: MDA3822928.1

183. palmitoyl-1-acylglycerol-3-phosphate O-acyltransferase, EC 2.3.1.51
   Palmitoyl-CoA + 1-hexadecanoyl-sn-glycerol 3-phosphate => CoA + 1,2-dihexadecanoyl-sn-glycerol 3-phosphate  (cytosol)
   Genes: MDA3823387.1

184. Nucleoside triphosphate pyrophosphorylase (dttp), EC 3.6.1.-
   H2O + TTP => PPi + 2 H+ + dTMP  (cytosol)
   Genes: MDA3821588.1

185. diacylglycerol kinase (n-C14:0), EC 2.7.1.107
   1,2-Diacyl-sn-glycerol ditetradecanoyl + ATP => ADP + 1,2-ditetradecanoyl-sn-glycerol 3-phosphate  (cytosol)
   Genes: MDA3823043.1

186. (S)-2-Aceto-2-hydroxybutanoate pyruvate-lyase (carboxylating), EC 2.2.1.6
   2-Oxobutyrate + 2-Hydroxyethyl-ThPP <=> TPP + 2-Aceto-2-hydroxybutanoate  (cytosol)
   Genes: MDA3824012.1 and (MDA3821356.1 or MDA3821849.1 or MDA3824011.1)

187. 4-(phosphonooxy)threonine:NAD oxidoreductase, EC 1.1.1.262
   NAD + 4-(Phosphonooxy)-threonine => 3-Amino-2-oxopropyl phosphate + NADH + CO2  (cytosol)
   Genes: MDA3822424.1

188. diacylglycerol kinase (n-C16:1), EC 2.7.1.107
   1,2-Diacyl-sn-glycerol dihexadec-9-enoyl + ATP => ADP + 1,2-dihexadec-9-enoyl-sn-glycerol 3-phosphate  (cytosol)
   Genes: MDA3823043.1

189. rxn04132
   5-Hydroxyisourate + H2O => CO2 + H+ + (R)-Allantoin  (cytosol)

190. rxn04133
   H2O + 5-Hydroxyisourate => Allantoin + CO2 + H+  (cytosol)

191. RXN-13329
   NH3 + Glyoxalate => H2O + Iminoglycine  (cytosol)

192. rxn12008, EC 2.5.1.-
   all-trans-Heptaprenyl diphosphate + Isopentenyldiphosphate => PPi + H+ + Farnesylfarnesylgeraniol  (cytosol)

193. biotin synthase
   2 S + Dethiobiotin => H+ + BIOT + H2S  (cytosol)

194. LPS heptose kinase I (LPS core synthesis)
   ATP + heptosyl-heptosyl-kdo2-lipidA => phospho-heptosyl-heptosyl-kdo2-lipidA + ADP + 4 H+  (cytosol)

195. heptosyltransferase III (LPS core synthesis)
   ADP-L-glycero-D-manno-heptose + phospho-heptosyl-heptosyl-kdo2-lipidA => ADP + heptosyl-phospho-heptosyl-heptosyl-kdo2-lipidA  (cytosol)

196. LPS heptose kinase II (LPS core synthesis)
   heptosyl-phospho-heptosyl-heptosyl-kdo2-lipidA + ATP => phospho-heptosyl-phospho-heptosyl-heptosyl-kdo2-lipidA + ADP + H+  (cytosol)

197. 3-deoxy-D-manno-octulosonic acid transferase III (LPS core biosynthesis)
   CMP-KDO + phospho-heptosyl-phospho-heptosyl-heptosyl-kdo2-lipidA => CMP + H+ + kdo-phospho-heptosyl-phospho-heptosyl-heptosyl-kdo2-lipidA  (cytosol)

198. rhamnosyltransferase I (LPS core biosynthesis)
   dTDP-rhamnose + kdo-phospho-heptosyl-phospho-heptosyl-heptosyl-kdo2-lipidA + 4 H+ => inner core oligosaccharide lipid A + dTDP  (cytosol)

199. glucosyltransferase I (LPS core synthesis)
   UDP-glucose + inner core oligosaccharide lipid A => UDP + 4 H+ + glucosyl-inner core oligosaccharide lipid A  (cytosol)

200. galactosyltransferase I (LPS core synthesis)
   glucosyl-inner core oligosaccharide lipid A + UDP-glucose => galactosyl-glucosyl-inner core oligosaccharide lipid A + UDP  (cytosol)

201. glucosyltransferase II (LPS core synthesis)
   UDP-glucose + galactosyl-glucosyl-inner core oligosaccharide lipid A => UDP + glucosyl-galactosyl-glucosyl-inner core oligosaccharide lipid A  (cytosol)

202. glucosyltransferase III (LPS core synthesis)
   glucosyl-galactosyl-glucosyl-inner core oligosaccharide lipid A + UDP-glucose => UDP + glucosyl-glucosyl-galactosyl-glucosyl-inner core oligosaccharide lipid A  (cytosol)

203. heptosyltransferase IV (LPS core synthesis)
   glucosyl-glucosyl-galactosyl-glucosyl-inner core oligosaccharide lipid A + ADP-L-glycero-D-manno-heptose => ADP + core oligosaccharide lipid A  (cytosol)

204. Adenosine 3',5'-bisphosphate 3'-phosphohydrolase, EC 3.1.3.7
   H2O + Adenosine 3-5-bisphosphate => Phosphate + AMP  (cytosol)

205. riboflavin synthase alpha chain
   5-Amino-6--5-phosphoribitylaminouracil + 4--1-D-Ribitylamino-5-aminouracil => Phosphate + 2 6-7-Dimethyl-8--1-D-ribityllumazine  (cytosol)

206. 4-amino-2-methyl-5-phosphomethylpyrimidine synthetase
   H2O + AIR => 2 Formate + 4 H+ + 4-Amino-5-phosphomethyl-2-methylpyrimidine  (cytosol)

207. biotin-carboxyl-carrier-protein:carbon-dioxide ligase (ADP-forming), EC 6.3.4.14
   H2CO3 + Holo-[carboxylase] + ATP => Carboxybiotin-carboxyl-carrier protein + ADP + Phosphate + H+  (cytosol)
   Genes: MDA3823439.1

208. Acetyl-CoA:carbon-dioxide ligase (ADP-forming), EC 6.4.1.2
   Acetyl-CoA + Carboxybiotin-carboxyl-carrier protein => Malonyl-CoA + Holo-[carboxylase]  (cytosol)
   Genes: (MDA3823438.1 or MDA3823136.1) and (MDA3823438.1 or MDA3823136.1)

209. quinone reductase, EC 1.6.5.2, 1.6.5.3
   2-Demethylmenaquinone 8 + NADH + H+ => NAD + 2-Demethylmenaquinol 8  (cytosol)
   Genes: MDA3823234.1

210. fumarate reductase, EC 1.3.99.1
   Fumarate + 2-Demethylmenaquinol 8 => Succinate + 2-Demethylmenaquinone 8  (cytosol)